# De Novo Triacylglycerol Biosynthesis TG(14:1(9Z)/18:4(6Z,9Z,12Z,15Z)/18:1(9Z)) (SMP0021083, PW021958)

Organism: Homo sapiens
Category: Metabolic

## Description
A triglyceride (TG, triacylglycerol, TAG, or triacylglyceride) is an ester derived from glycerol and three fatty acids. Triglycerides are the main constituents of body fat in humans and other animals, as well as vegetable fat. They are also present in the blood to enable the bidirectional transference of adipose fat and blood glucose from the liver, and are a major component of human skin oils. (Wikipedia) De novo biosynthesis of triglycerides is also known as the phosphatidic acid pathway, and it is mainly associated with the liver and adipose tissue. All membrane-localized enzymes are coloured dark green in the image. First, dihydroxyacetone phosphate (or glycerone phosphate) from glycolysis is used by the cytosolic enzyme glycerol-3-phosphate dehydrogenase [NAD(+)] to synthesize sn-glycerol 3-phosphate. Second, the mitochondrial outer membrane enzyme glycerol-3-phosphate acyltransferase esterifies an acyl-group to the sn-1 position of sn-glycerol 3-phosphate to form 1-acyl-sn-glycerol 3-phosphate (lysophosphatidic acid or LPA). The next three steps are localized to the endoplasmic reticulum membrane. The enzyme 1-acyl-sn-glycerol-3-phosphate acyltransferase converts LPA into phosphatidic acid (1,2-diacyl-sn-glycerol 3-phosphate) by esterifying an acyl-group to the sn-2 position of the glycerol backbone. Next, magnesium-dependent phosphatidate phosphatase catalyzes the conversion of phosphatidic acid into diacylglycerol. Last, the enzyme diacylglycerol O-acyltransferase synthesizes triacylglycerol from diacylglycerol and a fatty acyl-CoA.

## Reactions and transport
1. NADH + Dihydroxyacetone phosphate + Hydrogen Ion => NAD + Glycerol 3-phosphate; catalyst: Glycerol-3-phosphate dehydrogenase [NAD(+)], cytoplasmic (GPD1)
2. Myristoleoyl-CoA + Glycerol 3-phosphate => Coenzyme A + LPA(14:1(9Z)/0:0); catalyst: Glycerol-3-phosphate acyltransferase 1, mitochondrial (GPAM)
3. LPA(14:1(9Z)/0:0) + Stearidonoyl-CoA => Coenzyme A + PA(14:1(9Z)/18:4(6Z,9Z,12Z,15Z)); catalyst: 1-acyl-sn-glycerol-3-phosphate acyltransferase alpha (AGPAT1)
4. Water + PA(14:1(9Z)/18:4(6Z,9Z,12Z,15Z)) => DG(14:1(9Z)/18:4(6Z,9Z,12Z,15Z)/0:0) + Phosphate; catalyst: Phosphatidate phosphatase LPIN1 (LPIN1)
5. Oleoyl-CoA + DG(14:1(9Z)/18:4(6Z,9Z,12Z,15Z)/0:0) => Coenzyme A + TG(14:1(9Z)/18:4(6Z,9Z,12Z,15Z)/18:1(9Z)); catalyst: Diacylglycerol O-acyltransferase 1 (DGAT1)

## Linked pathways
Glycolysis via Dihydroxyacetone phosphate

## Proteins
Glycerol-3-phosphate acyltransferase 1, mitochondrial (GPAM, Q9HCL2); Glycerol-3-phosphate dehydrogenase [NAD(+)], cytoplasmic (GPD1, P21695); 1-acyl-sn-glycerol-3-phosphate acyltransferase alpha (AGPAT1, Q99943); Diacylglycerol O-acyltransferase 1 (DGAT1, O75907); Phosphatidate phosphatase LPIN1 (LPIN1, Q14693)

## Metabolites
Coenzyme A; DG(14:1(9Z)/18:4(6Z,9Z,12Z,15Z)/0:0); Dihydroxyacetone phosphate; Glycerol 3-phosphate; Hydrogen Ion; LPA(14:1(9Z)/0:0); Myristoleoyl-CoA; NAD; NADH; Oleoyl-CoA; PA(14:1(9Z)/18:4(6Z,9Z,12Z,15Z)); Phosphate; Stearidonoyl-CoA; TG(14:1(9Z)/18:4(6Z,9Z,12Z,15Z)/18:1(9Z)); Water

## References
PMID 18238778, PMID 21873652, PMID 16214399, PMID 8944226, PMID 24549054, PMID 7772607, PMID 14702039, PMID 17974005